A KEGG organism pathway
Organism: Pseudomonas ogarae F113 (Prokaryotes > Bacteria > other Gammaproteobacteria > Pseudomonas)
Genes are placed on KEGG's reference pathway by orthology. The organism may not use every step.

[Reaction sequence 1]
1) Benzoate => (1R,6S)-1,6-Dihydroxycyclohexa-2,4-diene-1-carboxylate. Benzoate + NADH + H+ + Oxygen <=> (1R,6S)-1,6-Dihydroxycyclohexa-2,4-diene-1-carboxylate + NAD+ (R05621, EC 1.14.12.10). Catalysed by benzoate/toluate 1,2-dioxygenase subunit alpha: benA (PSF113_2897); benzoate/toluate 1,2-dioxygenase subunit beta: benB (PSF113_2896); benzoate/toluate 1,2-dioxygenase reductase component: benC (PSF113_2895).
2) (1R,6S)-1,6-Dihydroxycyclohexa-2,4-diene-1-carboxylate => Catechol. (1R,6S)-1,6-Dihydroxycyclohexa-2,4-diene-1-carboxylate + NAD+ <=> Catechol + NADH + CO2 + H+ (R00813, EC 1.3.1.25). Catalysed by dihydroxycyclohexadiene carboxylate dehydrogenase: benD (PSF113_2894).
3) New starting compound: Toluate => cis-1,2-Dihydroxy-4-methylcyclohexa-3,5-diene-1-carboxylate. Toluate + Oxygen + NADH + H+ <=> cis-1,2-Dihydroxy-4-methylcyclohexa-3,5-diene-1-carboxylate + NAD+ (R05290, EC 1.14.12.-). Catalysed by benzoate/toluate 1,2-dioxygenase subunit alpha: benA; benzoate/toluate 1,2-dioxygenase subunit beta: benB; benzoate/toluate 1,2-dioxygenase reductase component: benC.
4) cis-1,2-Dihydroxy-4-methylcyclohexa-3,5-diene-1-carboxylate => 4-Methylcatechol. cis-1,2-Dihydroxy-4-methylcyclohexa-3,5-diene-1-carboxylate + NAD+ <=> 4-Methylcatechol + CO2 + NADH + H+ (R05292, EC 1.3.1.67). Catalysed by dihydroxycyclohexadiene carboxylate dehydrogenase: benD.
5) New starting compound: o-Toluate => 1,2-Dihydroxy-6-methylcyclohexa-3,5-dienecarboxylate. o-Toluate + Oxygen + NADH + H+ <=> 1,2-Dihydroxy-6-methylcyclohexa-3,5-dienecarboxylate + NAD+ (R05428, EC 1.14.12.-). Catalysed by benzoate/toluate 1,2-dioxygenase subunit alpha: benA; benzoate/toluate 1,2-dioxygenase subunit beta: benB; benzoate/toluate 1,2-dioxygenase reductase component: benC.
6) 1,2-Dihydroxy-6-methylcyclohexa-3,5-dienecarboxylate => 2,3-Dihydroxytoluene. 1,2-Dihydroxy-6-methylcyclohexa-3,5-dienecarboxylate + NAD+ <=> 2,3-Dihydroxytoluene + NADH + CO2 + H+ (R05314, EC 1.3.1.68). Catalysed by dihydroxycyclohexadiene carboxylate dehydrogenase: benD.
7) New starting compound: m-Methylbenzoate => 1,6-Dihydroxy-5-methylcyclohexa-2,4-dienecarboxylate. m-Methylbenzoate + NADH + Oxygen + H+ <=> 1,6-Dihydroxy-5-methylcyclohexa-2,4-dienecarboxylate + NAD+ (R05665, EC 1.14.12.-). Catalysed by benzoate/toluate 1,2-dioxygenase subunit alpha: benA; benzoate/toluate 1,2-dioxygenase subunit beta: benB; benzoate/toluate 1,2-dioxygenase reductase component: benC.
8) 1,6-Dihydroxy-5-methylcyclohexa-2,4-dienecarboxylate => 2,3-Dihydroxytoluene. 1,6-Dihydroxy-5-methylcyclohexa-2,4-dienecarboxylate + NAD+ <=> 2,3-Dihydroxytoluene + CO2 + NADH + H+ (R05309, EC 1.3.1.-). Catalysed by dihydroxycyclohexadiene carboxylate dehydrogenase: benD.

[Reaction sequence 2]
1) 3,4-Dihydroxyphenylacetate => 2-Hydroxy-5-carboxymethylmuconate semialdehyde. 3,4-Dihydroxyphenylacetate + Oxygen <=> 2-Hydroxy-5-carboxymethylmuconate semialdehyde (R03303, EC 1.13.11.15). Catalysed by 3,4-dihydroxyphenylacetate 2,3-dioxygenase: PSF113_2548.
2) 2-Hydroxy-5-carboxymethylmuconate semialdehyde => 5-Carboxymethyl-2-hydroxymuconate. 2-Hydroxy-5-carboxymethylmuconate semialdehyde + NAD+ + H2O <=> 5-Carboxymethyl-2-hydroxymuconate + NADH + H+ (R04418, EC 1.2.1.60). Catalysed by 5-carboxymethyl-2-hydroxymuconic-semialdehyde dehydrogenase: hpcC (PSF113_2549).
3) 5-Carboxymethyl-2-hydroxymuconate <=> 5-Carboxy-2-oxohept-3-enedioate (R04379, EC 5.3.3.10). Catalysed by 5-carboxymethyl-2-hydroxymuconate isomerase: PSF113_1440, PSF113_2547.
4) 5-Carboxy-2-oxohept-3-enedioate => 2-Hydroxyhepta-2,4-dienedioate. 5-Carboxy-2-oxohept-3-enedioate <=> 2-Hydroxyhepta-2,4-dienedioate + CO2 (R04380, EC 4.1.1.68). Catalysed by 5-oxopent-3-ene-1,2,5-tricarboxylate decarboxylase / 2-hydroxyhepta-2,4-diene-1,7-dioate isomerase: PSF113_2550, PSF113_2551.
5) 2-Hydroxyhepta-2,4-dienedioate => 2-Oxohept-3-enedioate. 2-Oxohept-3-enedioate <=> 2-Hydroxyhepta-2,4-dienedioate (R04134, EC 5.3.3.-). Catalysed by 5-oxopent-3-ene-1,2,5-tricarboxylate decarboxylase / 2-hydroxyhepta-2,4-diene-1,7-dioate isomerase: PSF113_2550, PSF113_2551.

[Reaction sequence 3]
1) Catechol => cis,cis-Muconate. Catechol + Oxygen <=> cis,cis-Muconate (R00817, EC 1.13.11.1). Catalysed by catechol 1,2-dioxygenase: PSF113_2899.
2) cis,cis-Muconate <=> (S)-5-Oxo-2,5-dihydrofuran-2-acetate (R06989, EC 5.5.1.1). Catalysed by muconate cycloisomerase: PSF113_2901.
3) (S)-5-Oxo-2,5-dihydrofuran-2-acetate <=> 2-Oxo-2,3-dihydrofuran-5-acetate (R06990, EC 5.3.3.4). Catalysed by muconolactone D-isomerase: PSF113_2900.
4) 2-Oxo-2,3-dihydrofuran-5-acetate => 3-Oxoadipate. 2-Oxo-2,3-dihydrofuran-5-acetate + H2O <=> 3-Oxoadipate (R02991, EC 3.1.1.24). Catalysed by 3-oxoadipate enol-lactonase: PSF113_1345, PSF113_1480.

[Further reactions]
* 2-Hydroxymuconate <=> gamma-Oxalocrotonate (R03966, EC 5.3.2.6). Catalysed by 4-oxalocrotonate tautomerase: PSF113_2467, PSF113_3736.
* 2-Hydroxy-5-methyl-cis,cis-muconate <=> 2-Oxo-5-methyl-cis-muconate (R05389, EC 5.3.2.6). Catalysed by 4-oxalocrotonate tautomerase: PSF113_2467, PSF113_3736.
* trans-Cinnamate => cis-3-(3-Carboxyethenyl)-3,5-cyclohexadiene-1,2-diol. trans-Cinnamate + Oxygen + NADH + H+ <=> cis-3-(3-Carboxyethenyl)-3,5-cyclohexadiene-1,2-diol + NAD+ (R06783, EC 1.14.12.19). Catalysed by 3-phenylpropionate/trans-cinnamate dioxygenase ferredoxin reductase component: ethA (PSF113_3383).
* trans-3-Hydroxycinnamate => trans-2,3-Dihydroxycinnamate. trans-3-Hydroxycinnamate + Oxygen + NADH + H+ <=> trans-2,3-Dihydroxycinnamate + H2O + NAD+ (R06787, EC 1.14.13.127). Catalysed by 3-(3-hydroxy-phenyl)propionate hydroxylase: PSF113_2094, PSF113_2493, PSF113_3456.
* p-Tolualdehyde => Toluate. p-Tolualdehyde + NADP+ + H2O <=> Toluate + NADPH + H+ (R05289, EC 1.2.1.28). Catalysed by benzaldehyde dehydrogenase (NAD): PSF113_2958.
* 2-Methylbenzaldehyde => o-Toluate. 2-Methylbenzaldehyde + NADP+ + H2O <=> o-Toluate + NADPH + H+ (R05663, EC 1.2.1.28). Catalysed by benzaldehyde dehydrogenase (NAD): PSF113_2958.
* 3-Methylbenzaldehyde => m-Methylbenzoate. 3-Methylbenzaldehyde + NADP+ + H2O <=> m-Methylbenzoate + NADPH + H+ (R05664, EC 1.2.1.28). Catalysed by benzaldehyde dehydrogenase (NAD): PSF113_2958.
* Benzaldehyde => Benzoate. Benzaldehyde + NAD+ + H2O <=> Benzoate + NADH + H+ (R01419, EC 1.2.1.28). Catalysed by benzaldehyde dehydrogenase (NAD): PSF113_2958.
* 2-Hydroxycyclohexane-1-carbonyl-CoA => 2-Oxocyclohexane-1-carbonyl-CoA. 2-Hydroxycyclohexane-1-carbonyl-CoA + NAD+ <=> 2-Oxocyclohexane-1-carbonyl-CoA + NADH + H+ (R05582, EC 1.1.1.-). Catalysed by 2-hydroxycyclohexanecarboxyl-CoA dehydrogenase: PSF113_3465.
* 4-Methylcatechol => 3-Methyl-cis,cis-hexadienedioate. 4-Methylcatechol + Oxygen <=> 3-Methyl-cis,cis-hexadienedioate (R05299, EC 1.13.11.1). Catalysed by catechol 1,2-dioxygenase: PSF113_2899.
* 3-Methyl-cis,cis-hexadienedioate <=> 3-Methylmuconolactone (R09229, EC 5.5.1.1). Catalysed by muconate cycloisomerase: PSF113_2901.
* Toluate => cis-1,2-Dihydroxy-4-methylcyclohexa-3,5-diene-1-carboxylate. Toluate + Oxygen + NADPH + H+ <=> cis-1,2-Dihydroxy-4-methylcyclohexa-3,5-diene-1-carboxylate + NADP+ (R05291, EC 1.14.12.-). Catalysed by benzoate/toluate 1,2-dioxygenase subunit alpha: benA; benzoate/toluate 1,2-dioxygenase subunit beta: benB; benzoate/toluate 1,2-dioxygenase reductase component: benC.
* cis-1,2-Dihydroxy-4-methylcyclohexa-3,5-diene-1-carboxylate => 4-Methylcatechol. cis-1,2-Dihydroxy-4-methylcyclohexa-3,5-diene-1-carboxylate + NADP+ <=> 4-Methylcatechol + CO2 + NADPH + H+ (R05293, EC 1.3.1.67). Catalysed by dihydroxycyclohexadiene carboxylate dehydrogenase: benD.
* 3,4-Dihydroxybenzoate => 3-Carboxy-cis,cis-muconate. 3,4-Dihydroxybenzoate + Oxygen <=> 3-Carboxy-cis,cis-muconate (R01631, EC 1.13.11.3). Catalysed by protocatechuate 3,4-dioxygenase, alpha subunit: PSF113_1342, pcaG (PSF113_5376); protocatechuate 3,4-dioxygenase, beta subunit: PSF113_1341, pcaH (PSF113_5375).
* 3-Carboxy-cis,cis-muconate => 2-Carboxy-2,5-dihydro-5-oxofuran-2-acetate. 2-Carboxy-2,5-dihydro-5-oxofuran-2-acetate <=> 3-Carboxy-cis,cis-muconate (R03307, EC 5.5.1.2). Catalysed by 3-carboxy-cis,cis-muconate cycloisomerase: PSF113_1344.
* 2-Carboxy-2,5-dihydro-5-oxofuran-2-acetate => 2-Oxo-2,3-dihydrofuran-5-acetate. 2-Carboxy-2,5-dihydro-5-oxofuran-2-acetate <=> 2-Oxo-2,3-dihydrofuran-5-acetate + CO2 (R03470, EC 4.1.1.44). Catalysed by 4-carboxymuconolactone decarboxylase: PSF113_0917, pcaC (PSF113_1346), PSF113_2600.
* 4-Hydroxybenzoate => 3,4-Dihydroxybenzoate. 4-Hydroxybenzoate + Oxygen + NADPH + H+ <=> 3,4-Dihydroxybenzoate + NADP+ + H2O (R01298, EC 1.14.13.2). Catalysed by p-hydroxybenzoate 3-monooxygenase: PSF113_1262.
* Benzoate => (1R,6S)-1,6-Dihydroxycyclohexa-2,4-diene-1-carboxylate. Benzoate + NADPH + H+ + Oxygen <=> (1R,6S)-1,6-Dihydroxycyclohexa-2,4-diene-1-carboxylate + NADP+ (R05622, EC 1.14.12.10). Catalysed by benzoate/toluate 1,2-dioxygenase subunit alpha: benA; benzoate/toluate 1,2-dioxygenase subunit beta: benB; benzoate/toluate 1,2-dioxygenase reductase component: benC.
* 3-Hydroxybenzaldehyde => 3-Hydroxybenzoate. 3-Hydroxybenzaldehyde + NAD+ + H2O <=> 3-Hydroxybenzoate + NADH + H+ (R07667, EC 1.2.1.28). Catalysed by benzaldehyde dehydrogenase (NAD): PSF113_2958.
* Phenol => 4-Hydroxybenzoate. 4-Hydroxybenzoate <=> Phenol + CO2 (R01238, EC 4.1.1.61). Catalysed by flavin prenyltransferase: ubiX (PSF113_5172).
* epsilon-Caprolactone => 6-Hydroxyhexanoic acid. epsilon-Caprolactone + H2O <=> 6-Hydroxyhexanoic acid (R03751, EC 3.1.1.17). Catalysed by gluconolactonase: PSF113_0824, PSF113_2201.
* 2-Chloromaleylacetate => 2-Maleylacetate. 2-Chloromaleylacetate + NADH <=> 2-Maleylacetate + NAD+ + Cl- (R05355, EC 1.3.1.32). Catalysed by maleylacetate reductase: pnpD2 (PSF113_2029), pnpF (PSF113_3443).
* 3-(3-Hydroxyphenyl)propanoic acid => 3-(2,3-Dihydroxyphenyl)propanoate. 3-(3-Hydroxyphenyl)propanoic acid + Oxygen + NADH + H+ <=> 3-(2,3-Dihydroxyphenyl)propanoate + H2O + NAD+ (R06786, EC 1.14.13.127). Catalysed by 3-(3-hydroxy-phenyl)propionate hydroxylase: PSF113_2094, PSF113_2493, PSF113_3456.
* Phenylpropanoate => cis-3-(Carboxy-ethyl)-3,5-cyclo-hexadiene-1,2-diol. Phenylpropanoate + Oxygen + NADH + H+ <=> cis-3-(Carboxy-ethyl)-3,5-cyclo-hexadiene-1,2-diol + NAD+ (R06782, EC 1.14.12.19). Catalysed by 3-phenylpropionate/trans-cinnamate dioxygenase ferredoxin reductase component: ethA.
* 1-Hydroxymethylnaphthalene => 1-Naphthaldehyde. 1-Hydroxymethylnaphthalene + NAD+ <=> 1-Naphthaldehyde + NADH + H+ (R06917, EC 1.1.1.1). Catalysed by S-(hydroxymethyl)glutathione dehydrogenase / alcohol dehydrogenase: PSF113_1157, adhC (PSF113_2110); alcohol dehydrogenase, propanol-preferring: PSF113_2064, PSF113_3106; alcohol dehydrogenase: PSF113_1372.
* (2-Naphthyl)methanol => 2-Naphthaldehyde. (2-Naphthyl)methanol + NAD+ <=> 2-Naphthaldehyde + NADH + H+ (R06927, EC 1.1.1.1). Catalysed by S-(hydroxymethyl)glutathione dehydrogenase / alcohol dehydrogenase: PSF113_1157, adhC; alcohol dehydrogenase, propanol-preferring: PSF113_2064, PSF113_3106; alcohol dehydrogenase: PSF113_1372.
* 2-Bromomaleylacetate => 2-Maleylacetate. 2-Bromomaleylacetate + NADH + H+ <=> 2-Maleylacetate + NAD+ + Bromide (R07781, EC 1.3.1.32). Catalysed by maleylacetate reductase: pnpD2, pnpF.
* 2-Fluorobenzoate => 6-Fluorocyclohexadiene-cis,cis-1,2-diol-1-carboxylate. 2-Fluorobenzoate + NADH + H+ + Oxygen <=> 6-Fluorocyclohexadiene-cis,cis-1,2-diol-1-carboxylate + NAD+ (R08101, EC 1.14.12.10). Catalysed by benzoate/toluate 1,2-dioxygenase subunit alpha: benA; benzoate/toluate 1,2-dioxygenase subunit beta: benB; benzoate/toluate 1,2-dioxygenase reductase component: benC.
* 3-Fluorobenzoate => 5-Fluorocyclohexadiene-cis,cis-1,2-diol-1-carboxylate. 3-Fluorobenzoate + NADH + H+ + Oxygen <=> 5-Fluorocyclohexadiene-cis,cis-1,2-diol-1-carboxylate + NAD+ (R08109, EC 1.14.12.10). Catalysed by benzoate/toluate 1,2-dioxygenase subunit alpha: benA; benzoate/toluate 1,2-dioxygenase subunit beta: benB; benzoate/toluate 1,2-dioxygenase reductase component: benC.
* 5-Fluorocyclohexadiene-cis,cis-1,2-diol-1-carboxylate => 4-Fluorocatechol. 5-Fluorocyclohexadiene-cis,cis-1,2-diol-1-carboxylate + NAD+ <=> 4-Fluorocatechol + NADH + CO2 + H+ (R08112, EC 1.3.1.25). Catalysed by dihydroxycyclohexadiene carboxylate dehydrogenase: benD.
* 4-Fluorobenzoate => 4-Fluorocyclohexadiene-cis,cis-1,2-diol-1-carboxylate. 4-Fluorobenzoate + NADH + H+ + Oxygen <=> 4-Fluorocyclohexadiene-cis,cis-1,2-diol-1-carboxylate + NAD+ (R08110, EC 1.14.12.10). Catalysed by benzoate/toluate 1,2-dioxygenase subunit alpha: benA; benzoate/toluate 1,2-dioxygenase subunit beta: benB; benzoate/toluate 1,2-dioxygenase reductase component: benC.
* 4-Fluorocyclohexadiene-cis,cis-1,2-diol-1-carboxylate => 4-Fluorocatechol. 4-Fluorocyclohexadiene-cis,cis-1,2-diol-1-carboxylate + NAD+ <=> 4-Fluorocatechol + NADH + CO2 + H+ (R08113, EC 1.3.1.25). Catalysed by dihydroxycyclohexadiene carboxylate dehydrogenase: benD.

This pathway is Degradation of aromatic compounds - Pseudomonas ogarae F113.
KEGG pathway pfe01220
Class: Pathway map

[Modules complete in this genome]
* Homoprotocatechuate degradation, homoprotocatechuate => 2-oxohept-3-enedioate (M00533)
* Benzoate degradation, benzoate => catechol / methylbenzoate => methylcatechol (M00551)
* Catechol ortho-cleavage, catechol => 3-oxoadipate (M00568)
